jasmonic acid biosynthesis in an organism or community that the file does not name
Subsystem of filtered-Reactions.tbl (DriesClose/Validation-PaRMMoSaHN), a genome-scale metabolic model of an organism or community that the file does not name. It holds 19 reactions and 2 genes.

- CoA + 3-Oxoadipyl-CoA => Acetyl-CoA + Succinyl-CoA in the cytosol. Succinyl-CoA:acetyl-CoA C-acyltransferase (EC 2.3.1.9, 2.3.1.16), encoded by EABAIN_08110 or EABAIN_09725.
- Acetyl-CoA + Propionyl-CoA <=> CoA + 2-Methylacetoacetyl-CoA in the cytosol. acetyl-CoA:propanoyl-CoA 2-C-acetyltransferase (EC 2.3.1.9, 2.3.1.16), encoded by EABAIN_08110 or EABAIN_09725.
- Acetyl-CoA + Butyryl-CoA <=> CoA + 3-Oxohexanoyl-CoA in the cytosol. butanoyl-CoA:acetyl-CoA C-butanoyltransferase (EC 2.3.1.9, 2.3.1.16), encoded by EABAIN_08110 or EABAIN_09725.
- Acetyl-CoA + Octanoyl-CoA <=> CoA + 3-Oxodecanoyl-CoA in the cytosol. Octanoyl-CoA:acetyl-CoA C-acyltransferase (EC 2.3.1.9, 2.3.1.16), encoded by EABAIN_08110 or EABAIN_09725.
- Acetyl-CoA + Myristoyl-CoA <=> CoA + 3-Oxopalmitoyl-CoA in the cytosol. myristoyl-CoA:acetylCoA C-myristoyltransferase (EC 2.3.1.9, 2.3.1.16), encoded by EABAIN_08110 or EABAIN_09725.
- Acetyl-CoA + Decanoyl-CoA <=> CoA + 3-Oxododecanoyl-CoA in the cytosol. Decanoyl-CoA:acetyl-CoA C-acyltransferase (EC 2.3.1.9, 2.3.1.16), encoded by EABAIN_08110 or EABAIN_09725.
- Acetyl-CoA + Hexanoyl-CoA <=> CoA + 3-Oxooctanoyl-CoA in the cytosol. Hexanoyl-CoA:acetyl-CoA C-acyltransferase (EC 2.3.1.9, 2.3.1.16), encoded by EABAIN_08110 or EABAIN_09725.
- CoA + Benzoyl acetyl-CoA <=> H+ + Acetyl-CoA + Benzoyl-CoA in the cytosol. rxn03796 (EC 2.3.1.9, 2.3.1.16), encoded by EABAIN_08110 or EABAIN_09725.
- Acetyl-CoA + Acyl-CoA <=> CoA + 3-Oxoacyl-CoA in the cytosol. Acyl-CoA:acetyl-CoA C-acyltransferase (EC 2.3.1.9, 2.3.1.16), encoded by EABAIN_08110 or EABAIN_09725.
- Acetyl-CoA + Lauroyl-CoA <=> CoA + 3-Oxotetradecanoyl-CoA in the cytosol. Lauroyl-CoA:acetyl-CoA C-acyltransferase (EC 2.3.1.9, 2.3.1.16), encoded by EABAIN_08110 or EABAIN_09725.
- Acetyl-CoA + OPC6-CoA <=> CoA + 3-Oxo-OPC8-CoA in the cytosol. rxn07681 (EC 2.3.1.9, 2.3.1.16), encoded by EABAIN_08110 or EABAIN_09725.
- Acetyl-CoA + OPC4-CoA <=> CoA + 3-Oxo-OPC6-CoA in the cytosol. rxn07685 (EC 2.3.1.9, 2.3.1.16), encoded by EABAIN_08110 or EABAIN_09725.
- Acetyl-CoA + (+)-7-Isojasmonic acid CoA <=> CoA + 3-Oxo-OPC4-CoA in the cytosol. rxn07689 (EC 2.3.1.9, 2.3.1.16), encoded by EABAIN_08110 or EABAIN_09725.
- Acetyl-CoA + (4Z,7Z,10Z,13Z,16Z,19Z)-Docosahexaenoyl-CoA <=> CoA + (6Z,9Z,12Z,15Z,18Z,21Z)-3-Oxotetracosahexa-6,9,12,15,18,21-enoyl-CoA in the cytosol. rxn07727 (EC 2.3.1.9, 2.3.1.16), encoded by EABAIN_08110 or EABAIN_09725.
- Acetyl-CoA + (4Z,7Z,10Z,13Z,16Z)-Docosapentaenoyl-CoA <=> CoA + (6Z,9Z,12Z,15Z,18Z)-3-Oxotetracosapenta-6,9,12,15,18-enoyl-CoA in the cytosol. rxn07743 (EC 2.3.1.9, 2.3.1.16), encoded by EABAIN_08110 or EABAIN_09725.
- CoA + 7-Methyl-3-oxo-6-octenoyl-CoA <=> Acetyl-CoA + 5-Methylhex-4-enoyl-CoA in the cytosol. 7-methyl-3-oxo-6-octenoyl-CoA:acetyl-CoA C-acyltransferase (EC 2.3.1.9, 2.3.1.16), encoded by EABAIN_08110 or EABAIN_09725.
- CoA + 5-Methyl-3-oxo-4-hexenoyl-CoA <=> H+ + Acetyl-CoA + Dimethylacryloyl-CoA in the cytosol. 3-methylcrotonyl-CoA:acetyl-CoA C-acyltransferase (EC 2.3.1.9, 2.3.1.16), encoded by EABAIN_08110 or EABAIN_09725.
- CoA + 3alpha,7alpha-Dihydroxy-5beta-24-oxocholestanoyl-CoA => Propionyl-CoA + Chenodeoxyglycocholoyl-CoA in the cytosol. acetyl-CoA C-acyltransferase, putative / 3-ketoacyl-CoA thiolase, putative (EC 2.3.1.9, 2.3.1.16), encoded by EABAIN_08110 or EABAIN_09725.
- CoA + 3-Oxostearoyl-CoA => H+ + Acetyl-CoA + Palmitoyl-CoA in the cytosol. 3-ketoacyl-CoA thiolase (EC 2.3.1.9, 2.3.1.16), encoded by EABAIN_08110 or EABAIN_09725.